One subsystem of Path2Models BMID000000140672, a genome-scale metabolic model of Truepera radiovictrix (strain DSM 17093 / CIP 108686 / LMG 22925 / RQ-24): 1 reaction.
The model assigns no subsystems; reactions are grouped by the KEGG pathway of their KEGG reaction, so a group may be only a fragment of its pathway. Arrows are two-way because the pipeline did not curate directions.

reaction | equation | compartment | EC | gene rule | PMID
Protocatechuate:oxygen 3,4-oxidoreductase (decyclizing) | 2 H(+) + 3-carboxy-cis,cis-muconate(3-) <-> 3,4-dihydroxybenzoate + dioxygen | intracellular | 1.13.11.3 | - | -

Subsystem: Polycyclic aromatic hydrocarbon degradation